BF (cumbof/muODE): L-lysine biosynthesis I
Organism: an organism or community that the file does not name
8 reactions and 11 genes.

reaction | equation | compartment | EC | gene rule | PMID
rxn00337_c0: ATP:L-aspartate 4-phosphotransferase | ATP + L-Aspartate <-> ADP + 4-Phospho-L-aspartate | cytosol | 2.7.2.4 | CR626927_1_2818 or CR626927_1_531 | -
rxn01643_c0: L-Aspartate-4-semialdehyde:NADP+ oxidoreductase (phosphorylating) | Phosphate + NADP + L-Aspartate4-semialdehyde <-> H+ + NADPH + 4-Phospho-L-aspartate | cytosol | 1.2.1.11 | CR626927_1_367 | -
rxn01644_c0: L-Aspartate-4-semialdehyde hydro-lyase (adding pyruvate and cyclizing) | Pyruvate + L-Aspartate4-semialdehyde -> H+ + H2O + (2S,4S)-4-Hydroxy-2,3,4,5-tetrahydrodipicolinate | cytosol | 4.3.3.7 | CR626927_1_2415 or CR626927_1_3794 | -
rxn02928_c0: 2,3,4,5-Tetrahydrodipicolinate:NAD+ oxidoreductase | H+ + NADH + (2S,4S)-4-Hydroxy-2,3,4,5-tetrahydrodipicolinate -> H2O + NAD + tetrahydrodipicolinate | cytosol | 1.17.1.8 | CR626927_1_137 | -
rxn02929_c0: 2,3,4,5-Tetrahydrodipicolinate:NADP+ oxidoreductase | H+ + NADPH + (2S,4S)-4-Hydroxy-2,3,4,5-tetrahydrodipicolinate -> H2O + NADP + tetrahydrodipicolinate | cytosol | 1.17.1.8 | CR626927_1_137 | -
rxn01974_c0: LL-2,6-Diaminoheptanedioate 2-epimerase | LL-2,6-Diaminopimelate <-> meso-2,6-Diaminopimelate | cytosol | 5.1.1.7 | CR626927_1_2599 | -
rxn00313_c0: meso-2,6-diaminoheptanedioate carboxy-lyase (L-lysine-forming) | H+ + meso-2,6-Diaminopimelate -> CO2 + L-Lysine | cytosol | 4.1.1.20 | CR626927_1_2817 | -
rxn03087_c0: N-Succinyl-L-2,6-diaminoheptanedioate:2-oxoglutarate amino-transferase | 2-Oxoglutarate + N-Succinyl-L-2,6-diaminopimelate <-> L-Glutamate + N-Succinyl-L-2-amino-6-oxopimelate | cytosol | 2.6.1.17 | CR626927_1_1981 or CR626927_1_3790 or CR626927_1_456 | -